# Bacterial secretion system - Devosia sp. I507
KEGG pathway dei03070
Organism: Devosia sp. I507 (Prokaryotes > Bacteria > Alphaproteobacteria > Devosia)
Derived from the reference map by orthology, which does not show that the pathway is active here.
Class: Environmental Information Processing > Membrane transport

Gram-negative bacteria secrete a wide range of proteins whose functions include biogenesis of organelles, such as pilli and flagella, nutrient acquisition, virulence, and efflux of drugs and other toxins. Six distinct secretion systems have been shown to mediate protein export through the inner and outer membranes of Gram-negative bacteria. These pathways are highly conserved throughout the Gram-negative bacterial species. In Gram-positive bacteria, secreted proteins are commonly translocated across the single membrane by the Sec pathway or the two-arginine (Tat) pathway.

Genes:
  C4375_09445: preprotein translocase subunit SecA [K03070; EC 7.4.2.8]
  C4375_07940: protein-export chaperone SecB [K03071]
  C4375_09280: signal recognition particle protein [K03106; EC 3.6.5.4]
  tatB (C4375_18525): sec-independent protein translocase protein TatB [K03117]
  tatC (C4375_18520): sec-independent protein translocase protein TatC [K03118]
  yajC (C4375_18495): preprotein translocase subunit YajC [K03210]
  C4375_18490: protein translocase subunit SecDF [K12257]
  C4375_18605: hypothetical protein [K12340]
